Bacteroides_SEED_model (zimmmermann-kogadeeva-group/GEMsembler): Exchange and demand reactions
Organism: an organism or community that the file does not name
61 reactions.

Boundary reactions, extracellular_0, both ways: H+; Adenosine; Pb; Deoxyuridine; PPi; Cd2+; Cbl; Inosine; H2O; Cytidine; Cu2+; Thymidine; chromate; NH3; Deoxyadenosine; Zn2+; Uridine; D-Glucose; Deoxycytidine; Dulcose; Xylose; Deoxyguanosine; Glucuronate; Deoxyinosine; D-Galacturonate; Galactose; Mg; K+; Phosphate; fe3; Na+; Mn2+; Guanosine; Cl-; Hg2+; Sulfate; O2; L-Rhamnose; L-Lysine; CO2; Spermidine; L-Phenylalanine; Thiamin; Menaquinone 7; H2S2O3; Folate; Myristic acid; L-Tyrosine; L-Methionine; Heme; Co2+; L-Isoleucine; Ca2+; ocdca; 4-Hydroxybenzoate; Oxidized glutathione; Cobinamide.

Boundary reactions, cytosol_0, both ways: 4-5-dihydroxy-2-3-pentanedione; S-Adenosyl-4-methylthio-2-oxobutanoate; glycogen(n-1); Biomass.